Arginine and proline metabolism in Fusobacterium sp. clos 1 1 (metagenomic species pangenome msp_0956)
Subsystem of Gut microbiome atlas model msp_0956, a genome-scale metabolic model of Fusobacterium sp. clos 1 1 (metagenomic species pangenome msp_0956). It holds 15 reactions.
The model file names no subsystems; reactions are grouped by the subsystem or pathway that their identifiers have in BiGG, VMH, KEGG or MetaCyc, so a group may be only a fragment of its pathway.

1. L-Arginine carboxy-lyase (rxn00405), EC 4.1.1.19
   L-Arginine + H+ -> CO2 + Agmatine  (cytosol)

2. Agmatine iminohydrolase (rxn01029), EC 3.5.3.12
   H2O + Agmatine -> NH3 + N-Carbamoylputrescine  (cytosol)

3. N-Carbamoylputrescine amidohydrolase (rxn00853), EC 3.5.1.53
   H2O + 2 H+ + N-Carbamoylputrescine -> CO2 + NH3 + Putrescine  (cytosol)

4. putrescine:2-oxoglutarate aminotransferase (rxn00856), EC 2.6.1.29, 2.6.1.82
   2-Oxoglutarate + Putrescine <-> L-Glutamate + 4-Aminobutanal  (cytosol)

5. ATP:L-glutamate 5-phosphotransferase (rxn00179), EC 2.7.2.11
   ATP + L-Glutamate + H+ <-> ADP + L-Glutamyl 5-phosphate  (cytosol)

6. L-Glutamate-5-semialdehyde:NADP+ 5-oxidoreductase (phosphorylationg) (rxn02373), EC 1.2.1.41
   NADP + Phosphate + L-Glutamate5-semialdehyde <-> NADPH + L-Glutamyl 5-phosphate  (cytosol)

7. Acetyl-CoA:L-glutamate N-acetyltransferase (rxn00192), EC 2.3.1.1
   Acetyl-CoA + L-Glutamate -> CoA + H+ + N-Acetyl-L-glutamate  (cytosol)

8. N2-Acetyl-L-ornithine:L-glutamate N-acetyltransferase (rxn01636), EC 2.3.1.35
   L-Glutamate + N-Acetylornithine <-> Ornithine + N-Acetyl-L-glutamate  (cytosol)

9. L-Ornithine carboxy-lyase (rxn00470), EC 4.1.1.17
   Ornithine + H+ -> CO2 + Putrescine  (cytosol)

10. N2-Acetyl-L-ornithine amidohydrolase (rxn00469), EC 3.5.1.14, 3.5.1.16
   H2O + N-Acetylornithine -> Acetate + Ornithine  (cytosol)

11. succinyl-CoA:L-arginine N2-succinyltransferase (rxn00601), EC 2.3.1.109
   L-Arginine + Succinyl-CoA -> CoA + H+ + N2-Succinyl-L-arginine  (cytosol)

12. L-Proline:NAD+ 5-oxidoreductase (rxn00929), EC 1.5.1.2
   NAD + L-Proline <-> NADH + H+ + 1-Pyrroline-5-carboxylate  (cytosol)

13. L-Proline:NADP+ 5-oxidoreductase (rxn00931), EC 1.5.1.2
   NADP + L-Proline <-> NADPH + H+ + 1-Pyrroline-5-carboxylate  (cytosol)

14. trans-4-Hydroxy-L-proline:NAD+ 5-oxidoreductase (rxn02356), EC 1.5.1.2, 1.5.1.12
   NAD + trans-4-Hydroxy-L-proline <-> NADH + H+ + 3-Hydroxy-L-1-pyrroline-5-carboxylate  (cytosol)

15. trans-4-Hydroxy-L-proline:NADP+ 5-oxidoreductase (rxn02358), EC 1.5.1.2, 1.5.1.12
   NADP + trans-4-Hydroxy-L-proline <-> NADPH + H+ + 3-Hydroxy-L-1-pyrroline-5-carboxylate  (cytosol)